AGORA2 Streptococcus agalactiae SS1219, a genome-scale metabolic model of Streptococcus agalactiae SS1219: subsystems with one or two reactions

- 2-Hydroxymuconate ⇌ 4-Oxalocrotonate in the cytosol. 4-oxalocrotonate tautomerase (EC 5.3.2.6), encoded by GBS1219_RS07145.
Subsystem: Benzoate degradation

- ATP + Dimethylallyl diphosphate + proton ⇌ Isopentenyladenosine-5-triphosphate + Diphosphate in the cytosol. 2-Isopentenyl-diphosphate:ATP delta2-isopentenyltransferase, encoded by WP_000690154.1 or GBS1219_RS06975.
- ADP + Dimethylallyl diphosphate + proton ⇌ Isopnetenyladenosine-5-diphosphate + Diphosphate in the cytosol. 2-Isopentenyl-diphosphate:ADP delta2-isopentenyltransferase, encoded by GBS1219_RS06975 or WP_000690154.1.
Subsystem: Zeatin biosynthesis

- (Hydroxymethylphenyl)succinyl-CoA + Nicotinamide adenine dinucleotide ⇌ Benzoylsuccinyl-CoA + proton + Nicotinamide adenine dinucleotide - reduced in the cytosol. (3S)-3-Hydroxyacyl-CoA:NAD+ oxidoreductase, encoded by GBS1219_RS05305.
- 4-Methylmuconolactone ⇌ 3-Methylmuconolactone in the cytosol. 4-Carboxymethyl-4-methylbut-2-en-1,4-olide methylmutase, encoded by WP_000856590.1.
Subsystem: Toluene degradation

- 3-hydroxypropanoyl-CoA(4-) ⇌ Water + acryloyl-CoA(4-) in the cytosol. 3-Hydroxypropionyl-CoA hydro-lyase, encoded by WP_000667374.1.
Subsystem: Carbon fixation pathways in prokaryotes

- 4-nitrophenyl phosphate(2-) + Water → proton + hydrogenphosphate + 4-Hydroxynitrobenzene, p-Nitrophenol in the cytosol. 4-Nitrophenyl phosphate phosphohydrolase (EC 3.1.3.1, 3.1.3.2, 3.1.3.41), encoded by WP_000721260.1.
Subsystem: Aminobenzoate degradation

- CMP-N-acetyl-beta-neuraminate(2-) + alpha-N-acetylneuraminosyl-(2->3)-beta-D-galactosyl-(1->4)-beta-D-glucosylceramide(1-) ⇌ CMP + GD3 + proton in the cytosol. CMP-N-acetylneuraminate:alpha-N-acetylneuraminyl-2,3-beta-D-galactoside alpha-2,8-N-acetylneuraminyltransferase, encoded by GBS1219_RS10395.
- alpha-N-Acetylneuraminyl-2,3-beta-D-galactosyl-R + CMP-N-acetyl-beta-neuraminate(2-) ⇌ alpha-N-Acetylneuraminyl-2,8-alpha-N-acetylneuraminyl-2,3-beta-D- galactosyl-R + CMP + proton in the cytosol. CMP-N-acetylneuraminate:alpha-N-acetylneuraminyl-2,3-beta-D-galactoside alpha-2,8-N-acetylneuraminyltransferase, encoded by GBS1219_RS10395.
Subsystem: N-glycan degradation

- Holocarboxylase (biotin covalent bound to Lys residue of apoC) + ATP + Bicarbonate → ADP + Carboxybiotin-carboxyl-carrier protein + proton + hydrogenphosphate in the cytosol. biotin-carboxyl-carrier-protein:carbon-dioxide ligase (ADP-forming), encoded by (unknown gene and GBS1219_RS09455 and GBS1219_RS06210 and GBS1219_RS06200) or WP_001083999.1.
- S-Adenosyl-L-methionine + Dethiobiotin + Sulfur → Biotin + 5-Deoxyadenosine + proton + L-methionine in the cytosol. Biotin synthase (EC 2.8.1.6), encoded by 1265684.3.83.peg.
Subsystem: Biotin metabolism

- Biuret + Water ⇌ Allophanate + Ammonium in the cytosol. biuret amidohydrolase, encoded by GBS1219_RS07495 or def [WP_001272875.1].
- Biuret + Water + proton ⇌ Carbon dioxide + Ammonium + Urea in the cytosol. Biuret amidohydrolase, encoded by def [WP_001272875.1] or GBS1219_RS07495.
Subsystem: Atrazine degradation

- (3S)-Citryl-CoA ⇌ Acetyl-CoA + proton + Oxaloacetate in the cytosol. (3S)-citryl-CoA oxaloacetate-lyase (acetyl-CoA-forming), encoded by GBS1219_RS06480 or WP_000134323.1.
- 2-Oxobutanoate + Carbon dioxide ⇌ proton + Methyloxaloacetate in the cytosol. methyloxaloacetate carboxy-lyase (2-oxobutanoate-forming), encoded by WP_000348815.1 or GBS1219_RS04230.
Subsystem: C5-branched dibasic acid metabolism

- 25(S)-trihydroxycoprostanoyl-CoA + Nicotinamide adenine dinucleotide ⇌ 3a,7a-Dihydroxy-5b-24-oxocholestanoyl-CoA + proton + Nicotinamide adenine dinucleotide - reduced in the cytosol. 3alpha,7alpha,24-trihydroxy-5beta-cholestanoyl-CoA oxidoreductase (NAD), encoded by GBS1219_RS05305.
Subsystem: Steroid metabolism

- 3-Ethylmalate + Coenzyme A + proton ⇌ Butanoyl-CoA + glyoxylate + Water in the cytosol. 3-Ethylmalate glyoxylate-lyase (CoA-butanoylating), encoded by WP_000586350.1.
- 3-hydroxypyruvate ⇌ 2-Hydroxy-3-oxopropanoate in the cytosol. hydroxypyruvate isomerase (EC 5.3.1.22), encoded by lacA [WP_000152527.1].
Subsystem: Glyoxylate and dicarboxylate metabolism

- Fumarate + Ubiquinol-8 → Ubiquinone-8 + Succinate in the cytosol. fumarate reductase (EC 1.3.99.1), no gene assigned.
- ITP(3-) + Oxaloacetate → Carbon dioxide + IDP(3-) + Phosphoenolpyruvate in the cytosol. ITP oxaloacetate carboxy lyase adding ITP phosphoenolpyruvate forming, irreversible, encoded by GBS1219_RS07200 or WP_000595817.1.
Subsystem: Citric acid cycle

- L-Glutamyl-tRNA(Glu) + proton + Nicotinamide adenine dinucleotide phosphate - reduced → L-Glutamate 1-semialdehyde + Nicotinamide adenine dinucleotide phosphate + tRNA (Glu) in the cytosol. glutamyl-tRNA reductase (EC 1.2.1.70), no gene assigned.
- ATP + L-glutamate + tRNA (Glu) → AMP + L-Glutamyl-tRNA(Glu) + Diphosphate in the cytosol. Glutamyl-tRNA synthetase (EC 6.1.1.17), encoded by GBS1219_RS04890.
Subsystem: tRNA Charging

- Water + Isochorismate → 2,3-Dihydro-2,3-dihydroxybenzoate + Pyruvate in the cytosol. isochorismatase (EC 3.3.2.1), encoded by GBS1219_RS05245 or WP_000158747.1 or WP_000128168.1.
Subsystem: Biosynthesis of siderophore group nonribosomal peptides

- CTP + 3-Deoxy-D-manno-2-octulosonate → CMP-3-deoxy-D-manno-octulosonate + Diphosphate in the cytosol. 3-deoxy-manno-octulosonate cytidylyltransferase (EC 2.7.7.38), encoded by GBS1219_RS07575 or QOR44_RS09075 [WP_000664686.1].
- dTDP-4-dehydro-6-deoxy-L-mannose(2-) + proton + Nicotinamide adenine dinucleotide phosphate - reduced ⇌ dTDP-L-rhamnose + Nicotinamide adenine dinucleotide phosphate in the cytosol. dTDP-4-dehydrorhamnose reductase, reversible (EC 1.1.1.133), encoded by GBS1219_RS09295 or GBS1219_RS09295.
Subsystem: Lipopolysaccharide biosynthesis

- Protein serine ⇌ [Protein]-D-serine in the cytosol. [Protein]-L-serine epimerase, encoded by racE [WP_000378351.1] or GBS1219_RS04975.
- ATP + Protein histidine → ADP + proton + Protein N-pros-phosphohistidine in the cytosol. ATP:protein-L-histidine N(pi)-phosphotransferase, encoded by WP_000047536.1 or GBS1219_RS10195.
Subsystem: Histone phosphorylation

- cis-2-Methyl-5-isopropylhexa-2,5-dienal + Water + Nicotinamide adenine dinucleotide ⇌ cis-2-Methyl-5-isopropylhexa-2,5-dienoic acid + 2 proton + Nicotinamide adenine dinucleotide - reduced in the cytosol. cis-2-Methyl-5-isopropylhexa-2,5-dienal dehydrogenase, encoded by WP_000542456.1 or GBS1219_RS04485.
- Water + Nicotinamide adenine dinucleotide + trans-2-Methyl-5-isopropylhexa-2,5-dienal ⇌ 2 proton + Nicotinamide adenine dinucleotide - reduced + trans-2-Methyl-5-isopropylhexa-2,5-dienoic acid in the cytosol. trans-2-Methyl-5-isopropylhexa-2,5-dienal dehydrogenase, encoded by WP_000542456.1 or GBS1219_RS04485.
Subsystem: Limonene and pinene degradation

- Water + N-Methyl-2-oxoglutaramate ⇌ 2-Oxoglutarate + methylammonium in the cytosol. N-Methyl-2-oxoglutaramate methylamidohydrolase, encoded by WP_025194694.1 or WP_000392203.1 or WP_000824601.1 or WP_000231316.1.
Subsystem: Primary amine metabolism

- proton + Oxaloacetate → Carbon dioxide + Pyruvate in the cytosol. Oxaloacetate Decarboxylase (EC 1.1.1.38, 1.1.1.40, 4.1.1.-, 4.1.1.3), encoded by GBS1219_RS04230 or WP_000348815.1.
- ATP + D-glycerate → 3-Phospho-D-glycerate + ADP + proton in the cytosol. ATP:(R)-Glycerate 3-Phosphotransferase Ec:2.7.1.31, encoded by GBS1219_RS02730 or GBS1219_RS04610 or WP_000869902.1.
Subsystem: Unassigned

- (Z)-Phenylacetaldehyde oxime ⇌ Benzyl cyanide + Water in the cytosol. (Z)-phenylacetaldehyde-oxime hydro-lyase, encoded by WP_000625947.1 or GBS1219_RS05355.
Subsystem: Cyanoamino acid metabolism

- Water + Diphosphate → proton + 2 hydrogenphosphate in the cytosol. Inorganic Diphosphatase (EC 3.6.1.1), encoded by GBS1219_RS09425 or QOR44_RS06870 [WP_000036019.1].
Subsystem: Oxidative phosphorylation

- Nicotinamide adenine dinucleotide + All-trans-Retinol ⇌ proton + Nicotinamide adenine dinucleotide - reduced + All-trans-Retinal in the cytosol. Retinol Dehydrogenase (All-Trans) (EC 1.1.1.1, 1.1.1.105), encoded by WP_001200712.1 or GBS1219_RS09075 or GBS1219_RS09080 or GBS1219_RS10760.
- All-trans-Retinol ⇌ 11-cis-retinol in the cytosol. Retinol Isomerase (11-Cis) (EC 5.2.1.7), encoded by tpiA [WP_000087883.1].
Subsystem: Vitamin A metabolism

- ATP + Lipoate ⇌ lipoyl-AMP(1-) + Diphosphate in the cytosol. RE1944 (EC 2.3.1.65), encoded by GBS1219_RS08630 or GBS1219_RS07235.
Subsystem: Lipoate metabolism

- Water + Se-Adenosylselenohomocysteine → Adenosine + Selenohomocysteine in the cytosol. Se-Adenosylselenohomocysteine Hydrolase (EC 3.3.1.1), encoded by WP_000128168.1 or WP_000158747.1 or GBS1219_RS05245.
Subsystem: Selenoamino acid metabolism

- 2 proton + 2 superoxide → Hydrogen peroxide + O2 in the cytosol. Superoxide Dismutase (EC 1.15.1.1), encoded by GBS1219_RS03620.
- Hydrogen peroxide + Reduced thioredoxin → 2 Water + Oxidized thioredoxin in the cytosol. hydrogen peroxide reductase (thioredoxin) (EC 1.11.1.7), encoded by GBS1219_RS05480.
Subsystem: ROS detoxification

- Water + Hypotaurine + Nicotinamide adenine dinucleotide ⇌ proton + Nicotinamide adenine dinucleotide - reduced + Taurine in the cytosol. Hypotaurine:NAD+ Oxidoreductase, encoded by WP_001931930.1.
- L-arginine + Taurine ⇌ Ornithine + Taurocyamine in the cytosol. L-arginine:taurine amidinotransferase, encoded by GBS1219_RS05885 or fsa [WP_000873297.1].
Subsystem: Taurine and hypotaurine metabolism

- ATP + Dephospho-CoA + proton ⇌ Adenine + 2-(5-triphosphoribosyl)-3-dephospho-CoA in the cytosol. triphosphoribosyl-dephospho-CoA synthase, encoded by GBS1219_RS07295 or GBS1219_RS06320 or WP_000155907.1 or upp [WP_000514490.1].
- Water + Peptide-L-methionine + Oxidized thioredoxin ⇌ Peptide-L-methionine (R)-S-oxide + Reduced thioredoxin in the cytosol. Peptide-methionine thioredoxin-disulfide S-oxidoreductase, encoded by GBS1219_RS08530.
Subsystem: Others

- N-[(R)-pantothenoyl]-L-cysteinate + ATP ⇌ N-((R)-4-Phosphopantothenoyl)-L-cysteine + ADP + proton in the cytosol. ATP:Pantothenate 4-Phosphotransferase (EC 2.7.1.33), encoded by GBS1219_RS04595.
Subsystem: CoA catabolism

- Nicotinamide adenine dinucleotide + 5beta-cholestane-3alpha,7alpha,26-triol ⇌ proton + Nicotinamide adenine dinucleotide - reduced + 3alpha,7alpha-dihydroxy-5beta-cholestan-26-al in the cytosol. Alcohol Dehydrogenase Bile Acid Biosynthesis, encoded by GBS1219_RS10760 or WP_001200712.1 or GBS1219_RS09075 or GBS1219_RS09080.
Subsystem: Bile acid synthesis